# Glycine, serine and threonine metabolism - Buchnera aphidicola 5A (Acyrthosiphon pisum)
KEGG pathway bap00260
Organism: Buchnera aphidicola 5A (Acyrthosiphon pisum) (Prokaryotes > Bacteria > Enterobacteria > Buchnera)
Projected from a reference pathway through KEGG orthologs, so not all of it need apply to this organism.
Class: Metabolism > Amino acid metabolism

Serine is derived from 3-phospho-D-glycerate, an intermediate of glycolysis, and glycine is derived from serine. Threonine is an essential amino acid, which animals cannot synthesize. In bacteria and plants, threonine is derived from aspartate.

Threonine biosynthesis, aspartate => homoserine => threonine (module M00018, complete in this genome):
1) L-Aspartate => 4-Phospho-L-aspartate. ATP + L-Aspartate <=> ADP + 4-Phospho-L-aspartate (R00480, EC 2.7.2.4). Catalysed by bifunctional aspartokinase / homoserine dehydrogenase 1: thrA (BUAP5A_191).
2) 4-Phospho-L-aspartate => L-Aspartate 4-semialdehyde. L-Aspartate 4-semialdehyde + Orthophosphate + NADP+ <=> 4-Phospho-L-aspartate + NADPH + H+ (R02291, EC 1.2.1.11). Catalysed by aspartate-semialdehyde dehydrogenase: asd (BUAP5A_441).
3) L-Aspartate 4-semialdehyde <=> L-Homoserine. L-Homoserine + NAD+ <=> L-Aspartate 4-semialdehyde + NADH + H+ (R01773, EC 1.1.1.3). Catalysed by bifunctional aspartokinase / homoserine dehydrogenase 1: thrA. Alternatively: L-Homoserine + NADP+ <=> L-Aspartate 4-semialdehyde + NADPH + H+ (R01775, EC 1.1.1.3). Catalysed by bifunctional aspartokinase / homoserine dehydrogenase 1: thrA.
4) L-Homoserine => O-Phospho-L-homoserine. ATP + L-Homoserine <=> ADP + O-Phospho-L-homoserine (R01771, EC 2.7.1.39). Catalysed by homoserine kinase: thrB (BUAP5A_190).
5) O-Phospho-L-homoserine => L-Threonine. O-Phospho-L-homoserine + H2O <=> L-Threonine + Orthophosphate (R01466, EC 4.2.3.1). Catalysed by threonine synthase: thrC (BUAP5A_189).

Further reactions:
Glycine <=> L-Serine. 5,10-Methylenetetrahydrofolate + Glycine + H2O <=> Tetrahydrofolate + L-Serine (R00945, EC 2.1.2.1). Catalysed by glycine hydroxymethyltransferase: glyA (BUAP5A_284).
3-Phosphonooxypyruvate <=> O-Phospho-L-serine. O-Phospho-L-serine + 2-Oxoglutarate <=> 3-Phosphonooxypyruvate + L-Glutamate (R04173, EC 2.6.1.52). Catalysed by phosphoserine aminotransferase: serC (BUAP5A_305).
Dihydrolipoylprotein => Lipoylprotein. Dihydrolipoylprotein + NAD+ <=> Lipoylprotein + NADH + H+ (R03815, EC 1.8.1.4). Catalysed by dihydrolipoyl dehydrogenase: lpdA (BUAP5A_204).
L-Serine => L-Tryptophan. L-Serine + Indoleglycerol phosphate <=> L-Tryptophan + D-Glyceraldehyde 3-phosphate + H2O (R02722, EC 4.2.1.20). Catalysed by tryptophan synthase alpha chain: trpA (BUAP5A_272).
2-Phospho-D-glycerate <=> 3-Phospho-D-glycerate (R01518, EC 5.4.2.11). Catalysed by 2,3-bisphosphoglycerate-dependent phosphoglycerate mutase: gpmA (BUAP5A_298).

Modules complete in this genome:
Threonine biosynthesis, aspartate => homoserine => threonine (M00018)
